Cardiolipin Biosynthesis CL(i-12:0/14:0/19:0/19:0) (SMP0231014)

Organism: Homo sapiens
Category: Metabolite Pathway / Metabolic

Description:
Cardiolipin (CL) is an important component of the inner mitochondrial membrane where it constitutes about 20% of the total lipid composition. It is essential for the optimal function of numerous enzymes that are involved in mitochondrial energy metabolism (Wikipedia). Cardiolipin biosynthesis occurs mainly in the mitochondria, but there also exists an alternative synthesis route for CDP-diacylglycerol that takes place in the endoplasmic reticulum. This second route may supplement this pathway. All membrane-localized enzymes are coloured dark green in the image. First, dihydroxyacetone phosphate (or glycerone phosphate) from glycolysis is used by the cytosolic enzyme glycerol-3-phosphate dehydrogenase [NAD(+)] to synthesize sn-glycerol 3-phosphate. Second, the mitochondrial outer membrane enzyme glycerol-3-phosphate acyltransferase esterifies an acyl-group to the sn-1 position of sn-glycerol 3-phosphate to form 1-acyl-sn-glycerol 3-phosphate (lysophosphatidic acid or LPA). Third, the enzyme 1-acyl-sn-glycerol-3-phosphate acyltransferase converts LPA into phosphatidic acid (PA or 1,2-diacyl-sn-glycerol 3-phosphate) by esterifying an acyl-group to the sn-2 position of the glycerol backbone. PA is then transferred to the inner mitochondrial membrane to continue cardiolipin synthesis. Fourth, magnesium-dependent phosphatidate cytidylyltransferase catalyzes the conversion of PA into CDP-diacylglycerol. Fifth, CDP-diacylglycerol--glycerol-3-phosphate 3-phosphatidyltransferase synthesizes phosphatidylglycerophosphate (PGP). Sixth, phosphatidylglycerophosphatase and protein-tyrosine phosphatase dephosphorylates PGP to form phosphatidylglycerol (PG). Last, cardiolipin synthase catalyzes the synthesis of cardiolipin by transferring a phosphatidyl group from a second CDP-diacylglycerol to PG. It requires a divalent metal cation cofactor.

Proteins:
Glycerol-3-phosphate dehydrogenase [NAD(+)], cytoplasmic (GPD1, P21695); 1-Acyl-sn-glycerol-3-phosphate acyltransferase epsilon (AGPAT5, Q9NUQ2); Phosphatidate cytidylyltransferase 2 (CDS2, O95674); CDP-diacylglycerol--glycerol-3-phosphate 3-phosphatidyltransferase, mitochondrial (PGS1, Q32NB8); Phosphatidylglycerophosphatase and protein-tyrosine phosphatase 1 (PTPMT1, Q8WUK0); Cardiolipin synthase (CRLS1, Q9UJA2); Glycerol-3-phosphate acyltransferase

Genes in the diagram:
GPAM

Metabolites:
CDP-DG(19:0/19:0); Coenzyme A; Cytidine monophosphate; Cytidine triphosphate; Dihydroxyacetone phosphate; Glycerol 3-phosphate; Hydrogen Ion; Isododecanoyl-CoA; LysoPA(i-12:0/0:0); NAD; NADH; PG(16:0/16:0); Phosphate; Pyrophosphate; Tetradecanoyl-CoA ; Water

Reactions among these elements:
1. Dihydroxyacetone phosphate + NADH => Glycerol 3-phosphate + NAD; catalyst: Glycerol-3-phosphate dehydrogenase [NAD(+)], cytoplasmic (GPD1)
2. Isododecanoyl-CoA + Glycerol 3-phosphate => Coenzyme A + LysoPA(i-12:0/0:0); catalyst: Glycerol-3-phosphate acyltransferase (GPAM)

References:
PMID 16678169, PMID 21173190, PMID 22409430, PMID 16460752, PMID 24549054, PMID 7772607, PMID 14702039, PMID 17974005